One subsystem of model_Bpertussis_diamond_auto (BioSystemsUM/merlinv4_paper), a genome-scale metabolic model of an organism or community that the file does not name: 5 reactions and 4 genes.

1. cis-3-Chloroallyl aldehyde + H2O <=> cis-3-Chloroacrylic acid + 2 H+, EC 1.2.1.3
   H2O + cis-3-Chloroallyl aldehyde <-> 2 H+ + cis-3-Chloroacrylic acid  (inside)
   Genes: BP0465 or BP2157 or BP2303

2. trans-3-Chloroallyl aldehyde + H2O <=> trans-3-Chloroacrylic acid + 2 H+, EC 1.2.1.3
   H2O + trans-3-Chloroallyl aldehyde <-> 2 H+ + trans-3-Chloroacrylic acid  (inside)
   Genes: BP2303 or BP0465 or BP2157

3. Trichloroethanol <=> Chloral
   Trichloroethanol <-> Chloral  (inside)

4. Chloroacetaldehyde + NAD+ + H2O <=> Chloroacetic acid + NADH + H+, EC 1.2.1.3
   H2O + NAD+ + Chloroacetaldehyde <-> H+ + NADH + Chloroacetic acid  (inside)
   Genes: BP2303 or BP2157 or BP0465

5. Acetaldehyde <=> Acetylene + H2O, EC 4.2.1.112
   Acetaldehyde <-> Acetylene + H2O  (inside)
   Genes: BP0431

Genes: BP0465, BP2157, BP2303, BP0431

Subsystem: Chloroalkane and chloroalkene degradation